pyruvate fermentation to (S)-acetoin in an organism or community that the file does not name
Subsystem of bsubtilis (hollowjellyfish0405/GEM-Analysis-gapseq-AlphaGEM-Zebrafish), a genome-scale metabolic model of an organism or community that the file does not name. It holds 7 reactions and 8 genes.

reaction | equation | compartment | EC | gene rule | PMID
pyruvate:pyruvate acetaldehydetransferase (decarboxylating) | H+ + 2 Pyruvate => CO2 + ALCTT | cytosol | 2.2.1.6, 4.1.3.18 | (sp_P37251_P37251 or sp_P96591_P96591 or sp_Q04789_Q04789) and sp_P37252_P37252 | -
2-Acetolactate pyruvate-lyase (carboxylating) | ALCTT + TPP <=> Pyruvate + 2-Hydroxyethyl-ThPP | cytosol | 2.2.1.6, 4.1.3.18 | (sp_P37251_P37251 or sp_P96591_P96591 or sp_Q04789_Q04789) and sp_P37252_P37252 | -
pyruvate:thiamin diphosphate acetaldehydetransferase (decarboxylating) | H+ + Pyruvate + TPP => CO2 + 2-Hydroxyethyl-ThPP | cytosol | 1.2.4.1 | (sp_O31404_O31404 or sp_P37251_P37251 or sp_P96591_P96591 or sp_Q04789_Q04789) and (sp_O34591_O34591 or sp_P21882_P21882 or sp_P37252_P37252 or sp_P37941_P37941) | -
(S)-2-Aceto-2-hydroxybutanoate pyruvate-lyase (carboxylating) | 2-Hydroxyethyl-ThPP + 2-Oxobutyrate <=> TPP + 2-Aceto-2-hydroxybutanoate | cytosol | 2.2.1.6, 4.1.3.18 | (sp_P37251_P37251 or sp_P96591_P96591 or sp_Q04789_Q04789) and sp_P37252_P37252 | -
(S)-2-Acetolactate pyruvate-lyase (carboxylating) | TPP + (2S)-2-hydroxy-2-methyl-3-oxobutanoate <=> Pyruvate + 2-Hydroxyethyl-ThPP | cytosol | 2.2.1.6, 4.1.3.18 | (sp_P37251_P37251 or sp_P96591_P96591 or sp_Q04789_Q04789) and sp_P37252_P37252 | -
pyruvate:2-oxobutanoate acetaldehydetransferase (decarboxylating) | H+ + Pyruvate + 2-Oxobutyrate => CO2 + 2-Aceto-2-hydroxybutanoate | cytosol | 2.2.1.6, 4.1.3.18 | (sp_P37251_P37251 or sp_P96591_P96591 or sp_Q04789_Q04789) and sp_P37252_P37252 | -
pyruvate:pyruvate acetaldehydetransferase (decarboxylating) | H+ + 2 Pyruvate => CO2 + (2S)-2-hydroxy-2-methyl-3-oxobutanoate | cytosol | 2.2.1.6, 4.1.3.18 | (sp_P37251_P37251 or sp_P96591_P96591 or sp_Q04789_Q04789) and sp_P37252_P37252 | -

Genes: sp_P37251_P37251, sp_P96591_P96591, sp_Q04789_Q04789, sp_P37252_P37252, sp_O31404_O31404, sp_O34591_O34591, sp_P21882_P21882, sp_P37941_P37941